One subsystem of AGORA2 Escherichia coli KTE90, a genome-scale metabolic model of Escherichia coli KTE90, version 2.01: 19 reactions and 26 genes.

1. L-aspartate oxidase, EC 1.4.3.16
   L-aspartate + H2O + O2 → Hydrogen peroxide + Ammonium + Oxaloacetate  (cytosol)
   Genes: WP_001094498.1 or WGU_RS08730

2. L-aspartate oxidase, EC 1.4.3.16
   L-aspartate + Fumarate → H+ + Iminoaspartate + Succinate  (cytosol)

3. quinolinate synthase, EC 4.1.99.-
   Dihydroxyacetone phosphate + Iminoaspartate → 2 H2O + phosphate + quinolinate(2-)  (cytosol)
   Genes: 1169367.3.1008.peg

4. Nicotinate-Nucleotide Diphosphorylase (Carboxylating), EC 2.4.2.19
   2 H+ + 5-Phospho-alpha-D-ribose 1-diphosphate + quinolinate(2-) → CO2 + Nicotinate D-ribonucleotide + Diphosphate  (cytosol)
   Genes: 1169367.3.228.peg

5. Nicotinate-Nucleotide Adenylyltransferase, EC 2.7.7.1, 2.7.7.18
   ATP + H+ + Nicotinate D-ribonucleotide → Deamino-NAD+ + Diphosphate  (cytosol)
   Genes: 1169367.3.915.peg

6. NAD synthase (nh3), EC 6.3.1.5, 6.3.5.1
   ATP + Deamino-NAD+ + Ammonium → AMP + H+ + NAD+ + Diphosphate  (cytosol)
   Genes: 1169367.3.2045.peg

7. NAD Synthase (Glutamine-Hydrolysing), EC 6.3.5.1
   ATP + Deamino-NAD+ + L-glutamine + H2O → AMP + L-glutamate + H+ + NAD+ + Diphosphate  (cytosol)
   Genes: WP_000970111.1

8. Nicotinate-nucleotide dimethylbenzimidazole phosphoribosyltransferase, EC 2.4.2.21
   5,6-Dimethylbenzimidazole + Nicotinate D-ribonucleotide → N1-(5-Phospho-alpha-D-ribosyl)-5,6-dimethylbenzimidazole + H+ + Nicotinate  (cytosol)
   Genes: WGU_RS11715 or WP_001193786.1

9. NAPRTase, EC 2.4.2.11
   H+ + Nicotinate + 5-Phospho-alpha-D-ribose 1-diphosphate → Nicotinate D-ribonucleotide + Diphosphate  (cytosol)
   Genes: WGU_RS17035 or WP_001297200.1

10. Nicotinate D-Ribonucleotide Phosphohydrolase, EC 3.1.3.-, 3.1.3.5
   H2O + Nicotinate D-ribonucleotide → Nicotinate D-ribonucleoside + phosphate  (cytosol)
   Genes: WGU_RS19565

11. nucleotide phosphatase, EC 2.4.2.1
   H+ + Nicotinate + alpha-D-Ribose 1-phosphate ⇌ Nicotinate D-ribonucleoside + phosphate  (cytosol)
   Genes: WGU_RS22535 or (WP_000224877.1 or WP_000084573.1)

12. L-aspartate oxidase, EC 1.4.3.16
   L-aspartate + O2 → Hydrogen peroxide + H+ + Iminoaspartate  (cytosol)
   Genes: 1169367.3.2988.peg

13. NAD Kinase, EC 2.7.1.23
   ATP + NAD+ → ADP + H+ + NADP+  (cytosol)
   Genes: WGU_RS08560

14. NAD kinase (dTTP), EC 2.7.1.23
   dTTP + NAD+ → dTDP + H+ + NADP+  (cytosol)
   Genes: WGU_RS08560

15. nicotinamide-nucleotide adenylyltransferase, EC 2.7.7.1, 2.7.7.18
   ATP + H+ + NMN → NAD+ + Diphosphate  (cytosol)
   Genes: WGU_RS22505 or WGU_RS18680

16. NMN phosphatase, EC 3.1.3.2
   ADP + H+ + NMN → ATP + N-Ribosylnicotinamide  (cytosol)
   Genes: WGU_RS22505 or WGU_RS22340

17. Purine-Nucleoside Phosphorylase, EC 2.4.2.-, 2.4.2.1
   phosphate + N-Ribosylnicotinamide ⇌ H+ + Nicotinamide + alpha-D-Ribose 1-phosphate  (cytosol)
   Genes: WGU_RS22535 or (WP_000224877.1 or WP_000084573.1)

18. nicotinamidase, EC 3.5.1.19
   H2O + Nicotinamide → Nicotinate + Ammonium  (cytosol)
   Genes: WGU_RS13060

19. NAD(P) transhydrogenase (B-specific), EC 1.6.1.1
   NAD+ + NADPH ⇌ NADH + NADP+  (cytosol)
   Genes: (WGU_RS01995 or WP_001120810.1) or WGU_RS13885 or (WGU_RS13890 or WP_000014036.1)

Subsystem: NAD metabolism